Cholesterol metabolism in Latilactobacillus curvatus
Subsystem of Latilactobacillus_curvatus_ELA204033_testmultiplegenomes (TheMEMOLab/SalmonMicrobialGenomeAtlas_SMGA), a genome-scale metabolic model of Latilactobacillus curvatus. It holds 4 reactions and 3 genes.

1. Dimethylallyltranstransferase (DMATT), EC 2.5.1.1
   Dimethylallyl diphosphate + Isopentenyl diphosphate -> Geranyl diphosphate + Diphosphate  (cytosol)

2. Geranyltranstransferase (GRTT), EC 2.5.1.10
   Geranyl diphosphate + Isopentenyl diphosphate -> Farnesyl diphosphate + Diphosphate  (cytosol)
   Genes: Latilactobacillus_curvatus_ELA204033__testmultiplegenomes.RAST.CDS.1489

3. Farnesyltranstransferase (Trans, Trans, Cis-Geranylgeranyl Diphosphate-Generating) (FT), EC 2.5.1.-
   Farnesyl diphosphate + Isopentenyl diphosphate -> Diphosphate + trans,trans,cis-Geranylgeranyl diphosphate  (cytosol)
   Genes: Latilactobacillus_curvatus_ELA204033__testmultiplegenomes.RAST.CDS.1213

4. (R)-Mevalonate:NADP+ Oxidoreductase (Coa Acylating) (r0488)
   CoA + (R)-mevalonate + 2 NADP+ <-> 2 H+ + Hydroxymethylglutaryl-CoA + 2 NADPH  (cytosol)
   Genes: Latilactobacillus_curvatus_ELA204033__testmultiplegenomes.RAST.CDS.57